AGORA2 Helicobacter pylori Hp H 4: ROS detoxification
Organism: Helicobacter pylori Hp H 4
3 reactions and 8 genes.
Reactions are grouped by the subsystem they have in other AGORA2 strains.

1. Superoxide Dismutase, EC 1.15.1.1
   2 proton + 2 superoxide -> Hydrogen peroxide + O2  (cytoplasm)
   Genes: WP_000494609.1 or DV46_RS05290

2. hydrogen peroxide reductase (thioredoxin), EC 1.11.1.7
   Hydrogen peroxide + Reduced thioredoxin -> 2 Water + Oxidized thioredoxin  (cytoplasm)
   Genes: DV46_RS06100 or DV46_RS09670

3. Hydrogen-Peroxide:Hydrogen-Peroxide Oxidoreductase Ec:1.11.1.6
   2 Hydrogen peroxide -> 2 Water + O2  (cytoplasm)
   Genes: WP_000247380.1 or WP_000719613.1 or DV46_RS06340 or DV46_RS05005 or DV46_RS06340 or DV46_RS05005 or WP_000247380.1 or WP_000719613.1

Genes: WP_000494609.1, DV46_RS05290, DV46_RS06100, DV46_RS09670, WP_000247380.1, WP_000719613.1, DV46_RS06340, DV46_RS05005